Pathway: Metabolic pathways - Trueperella pyogenes TP6375 (part 5 of 5)
KEGG pathway tpy01100
Organism: Trueperella pyogenes TP6375 (Prokaryotes > Bacteria > Actinomycetota > Trueperella)
The steps and any description are KEGG's general ones. This genome's genes are matched to them by orthology.

Further reactions:
* Nicotinate D-ribonucleotide <=> Nicotinate D-ribonucleoside. Nicotinate D-ribonucleotide + H2O <=> Nicotinate D-ribonucleoside + Orthophosphate (R03346, EC 3.1.3.5). Catalysed by 5'-nucleotidase: CQ11_07480, CQ11_08990; 5'-nucleotidase: CQ11_03890; 5'-nucleotidase / UDP-sugar diphosphatase: CQ11_09395.
* Nicotinate D-ribonucleoside <=> Nicotinate. Nicotinate D-ribonucleoside + Orthophosphate <=> Nicotinate + alpha-D-Ribose 1-phosphate + H+ (R02295, EC 2.4.2.1). Catalysed by purine-nucleoside phosphorylase: CQ11_04025; purine-nucleoside phosphorylase: deoD.
* NAD+ <=> NADP+. ATP + NAD+ <=> ADP + NADP+ (R00104, EC 2.7.1.23). Catalysed by NAD+ kinase: CQ11_00040.
* NAD+ <=> NADP+. NADPH + NAD+ + H+ <=> NADP+ + NADH + H+ (R13176, EC 7.1.1.1). Catalysed by proton-translocating NAD(P)+ transhydrogenase subunit alpha: CQ11_02815; proton-translocating NAD(P)+ transhydrogenase subunit beta: pntB (CQ11_02810).
* dGDP <=> dGTP. dGTP + Pyruvate <=> dGDP + Phosphoenolpyruvate (R01858, EC 2.7.1.40). Catalysed by pyruvate kinase: CQ11_00325.
* dGDP <=> dGMP. ATP + dGMP <=> ADP + dGDP (R02090, EC 2.7.4.8). Catalysed by guanylate kinase: CQ11_00635.
* L-Alanine <=> D-Alanine (R00401, EC 5.1.1.1). Catalysed by alanine racemase: CQ11_04525.
* L-Citrulline <=> L-Arginine. L-Arginine + H2O <=> L-Citrulline + Ammonia (R00552, EC 3.5.3.6). Catalysed by arginine deiminase: CQ11_05525.
* 4-Guanidinobutanoate <=> 4-Aminobutanoate. L-Arginine + 4-Aminobutanoate <=> L-Ornithine + 4-Guanidinobutanoate (R01989, EC 2.1.4.1). Catalysed by glycine amidinotransferase: CQ11_05510.
* Indole <=> L-Tryptophan. L-Serine + Indole <=> L-Tryptophan + H2O (R00674, EC 4.2.1.20). Catalysed by tryptophan synthase beta chain: CQ11_03085.
* Pyridoxamine phosphate <=> Pyridoxamine. ATP + Pyridoxamine <=> ADP + Pyridoxamine phosphate (R02493, EC 2.7.1.35). Catalysed by pyridoxine kinase: CQ11_07435.
* O-Phospho-L-serine <=> L-Cysteine. O-Phospho-L-serine + Hydrogen sulfide <=> L-Cysteine + Orthophosphate (R07274, EC 2.5.1.47). Catalysed by cysteine synthase: CQ11_02280.
* Thymine <=> Thymidine. Thymidine + Orthophosphate <=> Thymine + 2-Deoxy-D-ribose 1-phosphate (R01570, EC 2.4.2.4). Catalysed by thymidine phosphorylase: CQ11_04055.
* Thymidine <=> dTMP. ATP + Thymidine <=> ADP + dTMP (R01567, EC 2.7.1.21). Catalysed by thymidine kinase: CQ11_02885.
* dTTP <=> dTMP. dTTP + H2O <=> dTMP + Diphosphate (R11323, EC 3.6.1.-). Catalysed by nucleoside triphosphate pyrophosphatase: CQ11_05205.
* Thymidine <=> dTMP. dTMP + H2O <=> Thymidine + Orthophosphate (R01569, EC 3.1.3.5). Catalysed by 5'-nucleotidase: CQ11_07480, CQ11_08990; 5'-nucleotidase: CQ11_03890; 5'-nucleotidase / UDP-sugar diphosphatase: CQ11_09395.
* Biotin <=> Biotinyl-5'-AMP. ATP + Biotin <=> Diphosphate + Biotinyl-5'-AMP (R01074, EC 6.3.4.15). Catalysed by BirA family transcriptional regulator, biotin operon repressor / biotin---[acetyl-CoA-carboxylase] ligase: CQ11_04140.
* Biotinyl-5'-AMP <=> Holo-[carboxylase]. Biotinyl-5'-AMP + Apo-[carboxylase] <=> AMP + Holo-[carboxylase] (R05145, EC 6.3.4.15). Catalysed by BirA family transcriptional regulator, biotin operon repressor / biotin---[acetyl-CoA-carboxylase] ligase: CQ11_04140.
* ADP-glucose <=> alpha-Maltose 1-phosphate. ADP-glucose + D-Glucose 1-phosphate <=> ADP + alpha-Maltose 1-phosphate (R11530, EC 2.4.1.342). Catalysed by alpha-maltose-1-phosphate synthase: CQ11_00155.
* alpha-Maltose 1-phosphate <=> Amylose. alpha-Maltose 1-phosphate + Amylose(n) <=> Orthophosphate + Amylose(n+2) (R09994, EC 2.4.99.16). Catalysed by starch synthase (maltosyl-transferring): CQ11_10445.
* Starch <=> Dextrin. Starch <=> Dextrin + Maltose (R02112, EC 3.2.1.1, 3.2.1.133). Catalysed by cyclomaltodextrinase / maltogenic alpha-amylase / neopullulanase: CQ11_05535, CQ11_08305; maltose alpha-D-glucosyltransferase / alpha-amylase: CQ11_10440.
* Cyclomaltodextrin <=> Maltodextrin. Cyclomaltodextrin + H2O <=> Maltodextrin (R03122, EC 3.2.1.54). Catalysed by cyclomaltodextrinase / maltogenic alpha-amylase / neopullulanase: CQ11_05535, CQ11_08305.
* Maltodextrin <=> Maltose. Maltodextrin + H2O <=> Maltose (R11262, EC 3.2.1.1, 3.2.1.133). Catalysed by cyclomaltodextrinase / maltogenic alpha-amylase / neopullulanase: CQ11_05535, CQ11_08305; maltose alpha-D-glucosyltransferase / alpha-amylase: CQ11_10440.
* Maltose <=> D-Glucose. Maltose + H2O <=> 2 D-Glucose (R00028, EC 3.2.1.20). Catalysed by alpha-glucosidase: CQ11_05555, CQ11_09605, CQ11_10400.
* Maltose <=> alpha,alpha-Trehalose (R01557, EC 5.4.99.16). Catalysed by maltose alpha-D-glucosyltransferase / alpha-amylase: CQ11_10440.
* Maltose <=> D-Glucose. Amylose + n D-Glucose <=> n Maltose (R05196, EC 2.4.1.25). Catalysed by 4-alpha-glucanotransferase: CQ11_02320.
* Maltose <=> alpha-Maltose 1-phosphate. ATP + Maltose <=> ADP + alpha-Maltose 1-phosphate (R09945, EC 2.7.1.175). Catalysed by maltokinase: CQ11_10435.
* Tetrahydrobiopterin <=> 7,8-Dihydrobiopterin. Tetrahydrobiopterin + NADP+ <=> 7,8-Dihydrobiopterin + NADPH + H+ (R11765, EC 1.5.1.3). Catalysed by dihydrofolate reductase: CQ11_10595.
* Reduced FMN <=> FMN. Reduced FMN + NADP+ <=> FMN + NADPH + H+ (R05706, EC 1.5.1.38). Catalysed by FMN reductase: CQ11_10590.
* L-Ribulose 5-phosphate <=> L-Ribulose. ATP + L-Ribulose <=> ADP + L-Ribulose 5-phosphate (R02439, EC 2.7.1.16). Catalysed by L-ribulokinase: CQ11_09080.
* Molybdoenzyme molybdenum cofactor <=> Guanylyl molybdenum cofactor. Molybdoenzyme molybdenum cofactor + GTP <=> Guanylyl molybdenum cofactor + Diphosphate (R11581, EC 2.7.7.77). Catalysed by molybdenum cofactor guanylyltransferase: CQ11_08580.
* Propanoate <=> Propanoyl phosphate. ATP + Propanoate <=> ADP + Propanoyl phosphate (R01353, EC 2.7.2.1). Catalysed by acetate kinase: CQ11_04365.
* D-Tagatose 6-phosphate <=> D-Tagatose 1,6-bisphosphate. D-Tagatose 6-phosphate + ATP <=> D-Tagatose 1,6-bisphosphate + ADP (R03236, EC 2.7.1.11). Catalysed by 6-phosphofructokinase 1: CQ11_04250; ATP-dependent phosphofructokinase / diphosphate-dependent phosphofructokinase: CQ11_00500.
* D-Tagatose 6-phosphate <=> D-Tagatose 1,6-bisphosphate. CTP + D-Tagatose 6-phosphate <=> CDP + D-Tagatose 1,6-bisphosphate (R03237, EC 2.7.1.11). Catalysed by 6-phosphofructokinase 1: CQ11_04250.
* D-Tagatose 6-phosphate <=> D-Tagatose 1,6-bisphosphate. UTP + D-Tagatose 6-phosphate <=> UDP + D-Tagatose 1,6-bisphosphate (R03238, EC 2.7.1.11). Catalysed by 6-phosphofructokinase 1: CQ11_04250.
* D-Tagatose 6-phosphate <=> D-Tagatose 1,6-bisphosphate. ITP + D-Tagatose 6-phosphate <=> IDP + D-Tagatose 1,6-bisphosphate (R03239, EC 2.7.1.11). Catalysed by 6-phosphofructokinase 1: CQ11_04250.
* myo-Inositol 4-phosphate <=> myo-Inositol. myo-Inositol 4-phosphate + H2O <=> myo-Inositol + Orthophosphate (R01186, EC 3.1.3.25). Catalysed by myo-inositol-1(or 4)-monophosphatase: CQ11_05020, CQ11_06860.
* Glycerone <=> Glycerone phosphate. Phosphoenolpyruvate + Glycerone <=> Pyruvate + Glycerone phosphate (R01012, EC 2.7.1.121). Catalysed by phosphoenolpyruvate---glycerone phosphotransferase subunit DhaK: CQ11_06550, CQ11_09760; phosphoenolpyruvate---glycerone phosphotransferase subunit DhaL: CQ11_06545, CQ11_09755.
* L-Glutamate 5-semialdehyde <=> L-Glutamate. L-Glutamate 5-semialdehyde + NAD+ + H2O <=> L-Glutamate + NADH + H+ (R00245, EC 1.2.1.88). Catalysed by RHH-type transcriptional regulator, proline utilization regulon repressor / proline dehydrogenase / delta 1-pyrroline-5-carboxylate dehydrogenase: CQ11_05680.
* Galactitol <=> Galactitol 1-phosphate. Galactitol + Protein N(pi)-phospho-L-histidine <=> Galactitol 1-phosphate + Protein histidine (R05570, EC 2.7.1.200). Catalysed by galactitol PTS system EIIA component: CQ11_06575; galactitol PTS system EIIB component: CQ11_06570; galactitol PTS system EIIC component: CQ11_06565.
* Lactose <=> alpha-D-Glucose + D-Galactose. Lactose + H2O <=> alpha-D-Glucose + D-Galactose (R01678, EC 3.2.1.23). Catalysed by beta-galactosidase: CQ11_09340, CQ11_09740; evolved beta-galactosidase subunit alpha: CQ11_09295; evolved beta-galactosidase subunit beta: CQ11_09300.
* Raffinose <=> Sucrose. Raffinose + H2O <=> D-Galactose + Sucrose (R01103, EC 3.2.1.22). Catalysed by alpha-galactosidase: CQ11_07975.
* Melibiose <=> D-Glucose. Melibiose + H2O <=> D-Galactose + D-Glucose (R01101, EC 3.2.1.22). Catalysed by alpha-galactosidase: CQ11_07975.
* D-Gal alpha 1->6D-Gal alpha 1->6D-Glucose <=> D-Galactose. D-Gal alpha 1->6D-Gal alpha 1->6D-Glucose + H2O <=> D-Galactose + Melibiose (R05549, EC 3.2.1.22). Catalysed by alpha-galactosidase: CQ11_07975.
* Raffinose <=> Stachyose. Stachyose + H2O <=> Raffinose + D-Galactose (R03634, EC 3.2.1.22). Catalysed by alpha-galactosidase: CQ11_07975.
* sn-Glycerol 3-phosphate <=> Glycerol. sn-Glycerol 3-phosphate + H2O <=> Glycerol + Orthophosphate (R00841, EC 3.1.3.21). Catalysed by glycerol-1-phosphatase: CQ11_00025.
* sn-Glycerol 3-phosphate <=> Glycerone phosphate. sn-Glycerol 3-phosphate + NAD+ <=> Glycerone phosphate + NADH + H+ (R00842, EC 1.1.1.94). Catalysed by glycerol-3-phosphate dehydrogenase (NAD(P)+): CQ11_02605.
* sn-Glycerol 3-phosphate <=> Glycerone phosphate. sn-Glycerol 3-phosphate + NADP+ <=> Glycerone phosphate + NADPH + H+ (R00844, EC 1.1.1.94). Catalysed by glycerol-3-phosphate dehydrogenase (NAD(P)+): CQ11_02605.
* sn-Glycerol 3-phosphate <=> Glycerol. ATP + Glycerol <=> ADP + sn-Glycerol 3-phosphate (R00847, EC 2.7.1.30). Catalysed by glycerol kinase: glpK (CQ11_09795).
* sn-Glycerol 3-phosphate <=> Glycerone phosphate. sn-Glycerol 3-phosphate + FAD <=> Glycerone phosphate + FADH2 (R00848, EC 1.1.5.3). Catalysed by glycerol-3-phosphate dehydrogenase: CQ11_09825; glycerol-3-phosphate dehydrogenase subunit B: CQ11_09820; glycerol-3-phosphate dehydrogenase subunit C: CQ11_09815.
* 1,2-Diacyl-sn-glycerol <=> Phosphatidate. ATP + 1,2-Diacyl-sn-glycerol <=> ADP + Phosphatidate (R02240, EC 2.7.1.107). Catalysed by diacylglycerol kinase (ATP): CQ11_00555.
* N-Acetyl-D-glucosamine 6-phosphate <=> D-Glucosamine 6-phosphate. N-Acetyl-D-glucosamine 6-phosphate + H2O <=> D-Glucosamine 6-phosphate + Acetate (R02059, EC 3.5.1.25). Catalysed by N-acetylglucosamine-6-phosphate deacetylase: CQ11_10160.
* N-Acetyl-D-glucosamine 6-phosphate <=> N-Acetyl-D-mannosamine 6-phosphate (R02087, EC 5.1.3.9). Catalysed by N-acylglucosamine-6-phosphate 2-epimerase: CQ11_10150.
* Lactosylceramide <=> Globotriaosylceramide. H2O + Globotriaosylceramide <=> D-Galactose + Lactosylceramide (R05961, EC 3.2.1.22). Catalysed by alpha-galactosidase: CQ11_07975.
* Globotriaosylceramide <=> Globoside. H2O + Globoside <=> N-Acetyl-D-galactosamine + Globotriaosylceramide (R05963, EC 3.2.1.52). Catalysed by hexosaminidase: CQ11_09335.
* GM3 <=> GM2. GM2 + H2O <=> GM3 + N-Acetyl-D-galactosamine (R06004, EC 3.2.1.52). Catalysed by hexosaminidase: CQ11_09335.
* Cardiolipin <=> Phosphatidylglycerol. 2 Phosphatidylglycerol <=> Cardiolipin + Glycerol (R07390, EC 2.7.8.-). Catalysed by cardiolipin synthase A/B: CQ11_10680.
* D-Glucose 6-phosphate <=> D-Glucose. ATP + D-Glucose <=> ADP + D-Glucose 6-phosphate (R00299, EC 2.7.1.2). Catalysed by glucokinase: CQ11_07055, CQ11_08605, CQ11_10145.
* D-Glucose 6-phosphate <=> D-Fructose 6-phosphate (R00771, EC 5.3.1.9). Catalysed by glucose-6-phosphate isomerase: CQ11_04245.
* Lactosylceramide <=> Glucosylceramide. Lactosylceramide + H2O <=> Glucosylceramide + D-Galactose (R03355, EC 3.2.1.23). Catalysed by beta-galactosidase: CQ11_09340, CQ11_09740.
* Lactosylceramide sulfate <=> Gangliotriaosylceramide-II3 sulfate. Gangliotriaosylceramide-II3 sulfate + H2O <=> Lactosylceramide sulfate + N-Acetyl-D-galactosamine (R12963, EC 3.2.1.52). Catalysed by hexosaminidase: CQ11_09335.
* Cys-Gly <=> Glycine + L-Cysteine. Cys-Gly + H2O <=> L-Cysteine + Glycine (R00899, EC 3.4.11.1, 3.4.11.2). Catalysed by leucyl aminopeptidase: CQ11_01130; aminopeptidase N: CQ11_00510, CQ11_02305.
* R-S-Cysteinylglycine <=> S-Substituted L-cysteine. R-S-Cysteinylglycine + H2O <=> S-Substituted L-cysteine + Glycine (R04951, EC 3.4.11.1, 3.4.11.2). Catalysed by leucyl aminopeptidase: CQ11_01130; aminopeptidase N: CQ11_00510, CQ11_02305.
* L-Fucose <=> L-Fuculose (R03163, EC 5.3.1.25, 5.3.1.3). Catalysed by L-fucose/D-arabinose isomerase: fucI (CQ11_03115).
* L-Fuculose 1-phosphate <=> Glycerone phosphate. L-Fuculose 1-phosphate <=> Glycerone phosphate + (S)-Lactaldehyde (R02262, EC 4.1.2.17). Catalysed by L-fuculose-phosphate aldolase: CQ11_03105, CQ11_06560.
* 4-Hydroxy-2-oxoglutarate <=> Glyoxylate. 4-Hydroxy-2-oxoglutarate <=> Pyruvate + Glyoxylate (R00470, EC 4.1.3.42). Catalysed by 2-dehydro-3-deoxyphosphogluconate aldolase / (4S)-4-hydroxy-2-oxoglutarate aldolase: CQ11_07935.
* L-Asparagine <=> L-Aspartate. ATP + L-Aspartate + L-Glutamine + H2O <=> AMP + Diphosphate + L-Asparagine + L-Glutamate (R00578, EC 6.3.5.4). Catalysed by asparagine synthase (glutamine-hydrolysing): CQ11_05110.
* ITP <=> IMP. ITP + H2O <=> IMP + Diphosphate (R00720, EC 3.6.1.66). Catalysed by XTP/dITP diphosphohydrolase: CQ11_03755.
* ITP <=> IDP. ATP + IDP <=> ADP + ITP (R00722, EC 2.7.4.6). Catalysed by nucleoside-diphosphate kinase: CQ11_02135.
* D-Sorbitol <=> D-Fructose. D-Sorbitol + NAD+ <=> D-Fructose + NADH + H+ (R00875, EC 1.1.1.14). Catalysed by L-iditol 2-dehydrogenase: CQ11_09100.
* D-Ribose <=> D-Ribose 5-phosphate. ATP + D-Ribose <=> ADP + D-Ribose 5-phosphate (R01051, EC 2.7.1.15). Catalysed by ribokinase: CQ11_09350.
* O-Acetyl-L-homoserine <=> L-Homocysteine. O-Acetyl-L-homoserine + Hydrogen sulfide <=> L-Homocysteine + Acetate (R01287, EC 2.5.1.49). Catalysed by O-acetylhomoserine (thiol)-lyase: CQ11_05925.
* D-Xylose <=> D-Xylulose (R01432, EC 5.3.1.5). Catalysed by xylose isomerase: CQ11_09205.
* Deoxycytidine <=> dCMP. dCMP + H2O <=> Deoxycytidine + Orthophosphate (R01664, EC 3.1.3.5). Catalysed by 5'-nucleotidase: CQ11_07480, CQ11_08990; 5'-nucleotidase: CQ11_03890; 5'-nucleotidase / UDP-sugar diphosphatase: CQ11_09395.
* (R)-S-Lactoylglutathione <=> (R)-Lactate. (R)-S-Lactoylglutathione + H2O <=> Glutathione + (R)-Lactate (R01736, EC 3.1.2.6). Catalysed by hydroxyacylglutathione hydrolase: CQ11_00775, CQ11_04180.
* O-Acetyl-L-homoserine <=> L-Homoserine. Acetyl-CoA + L-Homoserine <=> CoA + O-Acetyl-L-homoserine (R01776, EC 2.3.1.31). Catalysed by homoserine O-acetyltransferase/O-succinyltransferase: CQ11_09650.
* O-Acetyl-L-homoserine <=> L-Homocysteine. O-Acetyl-L-homoserine + Thiosulfate + Thioredoxin + H+ <=> L-Homocysteine + Sulfite + Thioredoxin disulfide + Acetate (R02026). Catalysed by O-acetylhomoserine (thiol)-lyase: CQ11_05925.
* Nicotinamide-beta-riboside <=> Nicotinamide. Nicotinamide-beta-riboside + Orthophosphate <=> Nicotinamide + alpha-D-Ribose 1-phosphate (R02294, EC 2.4.2.1). Catalysed by purine-nucleoside phosphorylase: CQ11_04025; purine-nucleoside phosphorylase: deoD.
* Nicotinamide-beta-riboside <=> Nicotinamide D-ribonucleotide. Nicotinamide D-ribonucleotide + H2O <=> Nicotinamide-beta-riboside + Orthophosphate (R02323, EC 3.1.3.5). Catalysed by 5'-nucleotidase: CQ11_07480, CQ11_08990; 5'-nucleotidase: CQ11_03890; 5'-nucleotidase / UDP-sugar diphosphatase: CQ11_09395.
* Nicotinamide D-ribonucleotide <=> NAD+. NAD+ + H2O <=> AMP + Nicotinamide D-ribonucleotide (R00103, EC 3.6.1.22). Catalysed by NAD+ diphosphatase: CQ11_10490.
* Nicotinamide D-ribonucleotide <=> NAD+. ATP + Nicotinamide D-ribonucleotide <=> Diphosphate + NAD+ (R00137, EC 2.7.7.18). Catalysed by nicotinate-nucleotide adenylyltransferase: CQ11_03475.
* Nicotinamide D-ribonucleotide <=> Nicotinate D-ribonucleotide. Nicotinamide D-ribonucleotide + H2O <=> Nicotinate D-ribonucleotide + Ammonia (R02322, EC 3.5.1.42). Catalysed by nicotinamide-nucleotide amidase: CQ11_01765.
* L-Rhamnulose <=> L-Rhamnulose 1-phosphate. ATP + L-Rhamnulose <=> ADP + L-Rhamnulose 1-phosphate (R03014, EC 2.7.1.5). Catalysed by rhamnulokinase: CQ11_03110.
* Deoxycytidine <=> Deoxyuridine. Deoxycytidine + H2O <=> Deoxyuridine + Ammonia (R02485, EC 3.5.4.5). Catalysed by cytidine deaminase: CQ11_04060.
* Deoxyuridine <=> dUMP. ATP + Deoxyuridine <=> ADP + dUMP (R02099, EC 2.7.1.21). Catalysed by thymidine kinase: CQ11_02885.
* Deoxyuridine <=> dUMP. dUMP + H2O <=> Deoxyuridine + Orthophosphate (R02102, EC 3.1.3.5). Catalysed by 5'-nucleotidase: CQ11_07480, CQ11_08990; 5'-nucleotidase: CQ11_03890; 5'-nucleotidase / UDP-sugar diphosphatase: CQ11_09395.
* Deoxyuridine <=> Uracil. Deoxyuridine + Orthophosphate <=> Uracil + 2-Deoxy-D-ribose 1-phosphate (R02484, EC 2.4.2.4, 2.4.2.1). Catalysed by thymidine phosphorylase: CQ11_04055; purine-nucleoside phosphorylase: CQ11_04025; purine-nucleoside phosphorylase: deoD.
* beta-D-Fructose 6-phosphate <=> alpha-D-Glucose 6-phosphate. alpha-D-Glucose 6-phosphate <=> beta-D-Fructose 6-phosphate (R02740, EC 5.3.1.9). Catalysed by glucose-6-phosphate isomerase: CQ11_04245.
* 2-Deoxy-D-ribose 5-phosphate <=> D-Glyceraldehyde 3-phosphate. 2-Deoxy-D-ribose 5-phosphate <=> D-Glyceraldehyde 3-phosphate + Acetaldehyde (R01066, EC 4.1.2.4). Catalysed by deoxyribose-phosphate aldolase: CQ11_04045.
* 2-Deoxy-D-ribose 5-phosphate <=> Deoxyribose. 2-Deoxy-D-ribose 5-phosphate + ADP <=> Deoxyribose + ATP (R02750, EC 2.7.1.15). Catalysed by ribokinase: CQ11_09350.
* UDP-N-acetylmuramoyl-L-alanine <=> UDP-N-acetylmuramoyl-L-alanyl-D-glutamate. ATP + UDP-N-acetylmuramoyl-L-alanine + D-Glutamate <=> ADP + Orthophosphate + UDP-N-acetylmuramoyl-L-alanyl-D-glutamate (R02783, EC 6.3.2.9). Catalysed by UDP-N-acetylmuramoylalanine--D-glutamate ligase: CQ11_01630.
* UDP-N-acetylmuramoyl-L-alanyl-gamma-D-glutamyl-L-lysine <=> UDPMurNAc(oyl-L-Ala-D-gamma-Glu-L-Lys-D-Ala-D-Ala). ATP + UDP-N-acetylmuramoyl-L-alanyl-gamma-D-glutamyl-L-lysine + D-Alanyl-D-alanine <=> ADP + Orthophosphate + UDPMurNAc(oyl-L-Ala-D-gamma-Glu-L-Lys-D-Ala-D-Ala) (R04573, EC 6.3.2.10). Catalysed by UDP-N-acetylmuramoyl-tripeptide--D-alanyl-D-alanine ligase: CQ11_01640.
* UDPMurNAc(oyl-L-Ala-D-gamma-Glu-L-Lys-D-Ala-D-Ala) <=> MurAc(oyl-L-Ala-D-gamma-Glu-L-Lys-D-Ala-D-Ala)-diphospho-undecaprenol. UDPMurNAc(oyl-L-Ala-D-gamma-Glu-L-Lys-D-Ala-D-Ala) + di-trans,poly-cis-Undecaprenyl phosphate <=> UMP + MurAc(oyl-L-Ala-D-gamma-Glu-L-Lys-D-Ala-D-Ala)-diphospho-undecaprenol (R05629, EC 2.7.8.13). Catalysed by phospho-N-acetylmuramoyl-pentapeptide-transferase: CQ11_01635.
* MurAc(oyl-L-Ala-D-gamma-Glu-L-Lys-D-Ala-D-Ala)-diphospho-undecaprenol <=> Undecaprenyl-diphospho-N-acetylmuramoyl-(N-acetylglucosamine)-L-alanyl-gamma-D-glutamyl-L-lysyl-D-alanyl-D-alanine. MurAc(oyl-L-Ala-D-gamma-Glu-L-Lys-D-Ala-D-Ala)-diphospho-undecaprenol + UDP-N-acetyl-alpha-D-glucosamine <=> Undecaprenyl-diphospho-N-acetylmuramoyl-(N-acetylglucosamine)-L-alanyl-gamma-D-glutamyl-L-lysyl-D-alanyl-D-alanine + UDP (R05662, EC 2.4.1.227). Catalysed by UDP-N-acetylglucosamine--N-acetylmuramyl-(pentapeptide) pyrophosphoryl-undecaprenol N-acetylglucosamine transferase: CQ11_01620.
* Undecaprenyl-diphospho-N-acetylmuramoyl-(N-acetylglucosamine)-L-alanyl-gamma-D-glutamyl-L-lysyl-D-alanyl-D-alanine <=> Undecaprenyl-diphospho-N-acetylmuramoyl-(N-acetylglucosamine)-L-alanyl-gamma-D-glutamyl-L-lysyl-(L-alanyl)-D-alanyl-D-alanine. L-Alanyl-tRNA + Undecaprenyl-diphospho-N-acetylmuramoyl-(N-acetylglucosamine)-L-alanyl-gamma-D-glutamyl-L-lysyl-D-alanyl-D-alanine <=> tRNA(Ala) + Undecaprenyl-diphospho-N-acetylmuramoyl-(N-acetylglucosamine)-L-alanyl-gamma-D-glutamyl-L-lysyl-(L-alanyl)-D-alanyl-D-alanine (R08779, EC 2.3.2.10). Catalysed by serine/alanine adding enzyme: CQ11_04900.
* XTP <=> Xanthosine 5'-phosphate. XTP + H2O <=> Xanthosine 5'-phosphate + Diphosphate (R02720, EC 3.6.1.66). Catalysed by XTP/dITP diphosphohydrolase: CQ11_03755.
* Pantetheine <=> Pantetheine 4'-phosphate. ATP + Pantetheine <=> ADP + Pantetheine 4'-phosphate (R02971, EC 2.7.1.33). Catalysed by type I pantothenate kinase: CQ11_04540.
* 3-Mercaptolactate <=> Mercaptopyruvate. 3-Mercaptolactate + NAD+ <=> Mercaptopyruvate + NADH + H+ (R03104, EC 1.1.1.27). Catalysed by L-lactate dehydrogenase: CQ11_08885.
* Carbamate <=> Carbamoyl phosphate. ATP + Carbamate <=> ADP + Carbamoyl phosphate (R01395, EC 2.7.2.2). Catalysed by carbamate kinase: CQ11_05515.
* D-Allose 6-phosphate <=> D-Allulose 6-phosphate (R09030, EC 5.3.1.6). Catalysed by ribose 5-phosphate isomerase B: CQ11_02290, CQ11_09105.
* L-Selenocysteine <=> L-Alanine + Hydrogen selenide. L-Selenocysteine + Reduced acceptor <=> Hydrogen selenide + L-Alanine + Acceptor (R03599, EC 4.4.1.16). Catalysed by cysteine desulfurase / selenocysteine lyase: CQ11_00100.
* Phylloquinone <=> Phylloquinol. Phylloquinone + NADH + H+ <=> Phylloquinol + NAD+ (R03816, EC 1.6.5.2). Catalysed by NAD(P)H dehydrogenase (quinone): CQ11_02840.
* Glutaminyl-tRNA <=> L-Glutamyl-tRNA(Gln). Glutaminyl-tRNA + L-Glutamate + Orthophosphate + ADP <=> L-Glutamyl-tRNA(Gln) + L-Glutamine + ATP + H2O (R03905, EC 6.3.5.7). Catalysed by aspartyl-tRNA(Asn)/glutamyl-tRNA(Gln) amidotransferase subunit A: CQ11_10690; aspartyl-tRNA(Asn)/glutamyl-tRNA(Gln) amidotransferase subunit B: CQ11_10695; aspartyl-tRNA(Asn)/glutamyl-tRNA(Gln) amidotransferase subunit C: CQ11_10685.
* Globoside <=> alpha-D-Galactosyl-(1->4)-beta-D-galactosyl-(1->4)-beta-D-glucosyl-(1<->1)-ceramide. alpha-D-Galactosyl-(1->4)-beta-D-galactosyl-(1->4)-beta-D-glucosyl-(1<->1)-ceramide + N-Acetyl-D-galactosamine <=> Globoside + H2O (R04184, EC 3.2.1.52). Catalysed by hexosaminidase: CQ11_09335.
* alpha-D-Galactosyl-(1->4)-beta-D-galactosyl-(1->4)-beta-D-glucosyl-(1<->1)-ceramide <=> Lactosylceramide. alpha-D-Galactosyl-(1->4)-beta-D-galactosyl-(1->4)-beta-D-glucosyl-(1<->1)-ceramide + H2O <=> D-Galactose + Lactosylceramide (R03618, EC 3.2.1.22). Catalysed by alpha-galactosidase: CQ11_07975.
* N-Acetyl-D-galactosaminyl-(N-acetylneuraminyl)-D-galactosyl-D-glucosylceramide <=> GM3. N-Acetyl-D-galactosaminyl-(N-acetylneuraminyl)-D-galactosyl-D-glucosylceramide + H2O <=> GM3 + N-Acetyl-D-galactosamine (R04586, EC 3.2.1.52). Catalysed by hexosaminidase: CQ11_09335.
* Phenylpropanoate <=> cis-3-(Carboxy-ethyl)-3,5-cyclo-hexadiene-1,2-diol. Phenylpropanoate + Oxygen + NADH + H+ <=> cis-3-(Carboxy-ethyl)-3,5-cyclo-hexadiene-1,2-diol + NAD+ (R06782, EC 1.14.12.19). Catalysed by 3-phenylpropionate/trans-cinnamate dioxygenase ferredoxin component: CQ11_00090.
* L-Selenocystathionine <=> Selenohomocysteine. L-Selenocystathionine + H2O <=> Selenohomocysteine + Ammonia + Pyruvate (R04941, EC 4.4.1.13). Catalysed by cysteine-S-conjugate beta-lyase: CQ11_03715, CQ11_09230.
* L-Selenomethionine <=> Selenomethionyl-tRNA(Met). ATP + L-Selenomethionine + tRNA(Met) <=> AMP + Diphosphate + Selenomethionyl-tRNA(Met) (R04773, EC 6.1.1.10). Catalysed by methionyl-tRNA synthetase: CQ11_05850.
* D-Urobilinogen <=> Bilirubin beta-diglucuronide. Bilirubin beta-diglucuronide + 2 H2O + 3 Reduced acceptor <=> D-Urobilinogen + 2 D-Glucuronate + 3 Acceptor (R04979, EC 3.2.1.31). Catalysed by beta-glucuronidase: CQ11_02225.
* GA2 <=> Lactosylceramide. GA2 + H2O <=> Lactosylceramide + N-Acetyl-D-galactosamine (R03492, EC 3.2.1.52). Catalysed by hexosaminidase: CQ11_09335.
* 1D-chiro-Inositol <=> 1-Keto-D-chiro-inositol. 1D-chiro-Inositol + NAD+ <=> 1-Keto-D-chiro-inositol + NADH + H+ (R09951, EC 1.1.1.369). Catalysed by myo-inositol 2-dehydrogenase / D-chiro-inositol 1-dehydrogenase: CQ11_06880, CQ11_06890.
* (S)-2-Aminobutanoate <=> 2-Oxobutanoate. (S)-2-Aminobutanoate + 2-Oxoglutarate <=> 2-Oxobutanoate + L-Glutamate (R10991, EC 2.6.1.42). Catalysed by branched-chain amino acid aminotransferase: CQ11_02465.
* Isomaltose <=> D-Glucose. Isomaltose + H2O <=> alpha-D-Glucose + D-Glucose (R01718, EC 3.2.1.10). Catalysed by oligo-1,6-glucosidase: CQ11_05325.

Other genes on the map:
* CQ11_10315: ATP synthase F0F1 subunit A [K02108]
* CQ11_10325: ATP synthase F0F1 subunit B [K02109]
* CQ11_10320: ATP synthase subunit C [K02110]
* CQ11_10335: ATP synthase F0F1 subunit alpha [K02111; EC 7.1.2.2, 7.2.2.1]
* CQ11_10345: ATP F0F1 synthase subunit beta [K02112; EC 7.1.2.2, 7.2.2.1]
* CQ11_10330: hypothetical protein [K02113]
* CQ11_10350: ATP synthase subunit epsilon [K02114]
* CQ11_10340: ATP synthase F0F1 subunit gamma [K02115]
* CQ11_03095: fucose isomerase [K02431; EC 5.1.3.29]
* CQ11_10155: glucosamine-6-phosphate deaminase [K02564; EC 3.5.99.6]
* CQ11_01650: peptidoglycan glycosyltransferase [K03587; EC 3.4.16.4]
* CQ11_07270: NADH dehydrogenase [K03885; EC 1.6.5.9]
* CQ11_07690: penicillin-binding protein [K05364]
* CQ11_09665: D-alanyl-D-alanine carboxypeptidase [K07259; EC 3.4.16.4, 3.4.21.-]
* CQ11_09195: sugar isomerase [K18479; EC 5.3.1.31]

Modules complete in this genome:
* Lysine biosynthesis, DAP dehydrogenase pathway, aspartate => lysine (M00526)
* Valine/isoleucine biosynthesis, pyruvate => valine / 2-oxobutanoate => isoleucine (M00019)
* Serine biosynthesis, glycerate-3P => serine (M00020)
* Cysteine biosynthesis, serine => cysteine (M00021)
* Histidine biosynthesis, PRPP => histidine (M00026)
* Adenine ribonucleotide biosynthesis, IMP => ADP,ATP (M00049)
* Guanine ribonucleotide biosynthesis, IMP => GDP,GTP (M00050)
* Deoxyribonucleotide biosynthesis, ADP/GDP/CDP/UDP => dATP/dGTP/dCTP/dUTP (M00053)
* beta-Oxidation, acyl-CoA synthesis (M00086)
* Glucuronate degradation, glucuronate => pyruvate + glyceraldehyde-3P (M00061)
* NADH:quinone oxidoreductase, prokaryotes (M00144)
* Citrate cycle, first carbon oxidation, oxaloacetate => 2-oxoglutarate (M00010)
* Citrate cycle, second carbon oxidation, 2-oxoglutarate => oxaloacetate (M00011)
* Glycolysis, core module involving three-carbon compounds (M00002)
* PRPP biosynthesis, ribose-5P => PRPP (M00005)
* Glycolysis (Embden-Meyerhof pathway), glucose => pyruvate (M00001)
* Pentose phosphate pathway, non-oxidative phase, fructose-6P => ribose-5P (M00007)
* Citrate cycle (TCA cycle, Krebs cycle) (M00009)
* Threonine biosynthesis, aspartate => homoserine => threonine (M00018)
* Coenzyme A biosynthesis, pantothenate => CoA (M00120)
* Galactose degradation, Leloir pathway, galactose => alpha-D-glucose-1P (M00632)
* UDP-Gal biosynthesis, Gal => UDP-Gal (M00554)
* Isoleucine biosynthesis, threonine => 2-oxobutanoate => isoleucine (M00570)
* F-type ATPase, prokaryotes and chloroplasts (M00157)
* Phosphate acetyltransferase-acetate kinase pathway, acetyl-CoA => acetate (M00579)
* Fatty acid biosynthesis, elongation (M00083)
* Pyruvate oxidation, pyruvate => acetyl-CoA (M00307)
* dTDP-L-Rha biosynthesis, Glc-1P => dTDP-L-Rha (M00793)
* Lipoic acid biosynthesis, plants and bacteria, octanoyl-ACP => dihydrolipoyl-E2/H (M00881)
* Proline degradation, proline => glutamate (M00970)
* UDP-GlcNAc biosynthesis, prokaryotes, Fru-6P => UDP-GlcNAc (M00909)
* Pyridoxal phosphate biosynthesis, R5P + glyceraldehyde-3P + glutamine => pyridoxal-P (M00916)
* UDP-MurNAc biosynthesis, Fru-6P => UDP-MurNAc (M00995)

Related pathways:
* Glycolysis / Gluconeogenesis; Citrate cycle (TCA cycle); Pentose phosphate pathway; Pentose and glucuronate interconversions; Fructose and mannose metabolism; Galactose metabolism; Ascorbate and aldarate metabolism; Fatty acid biosynthesis; Mycolic acid biosynthesis; Ubiquinone and other terpenoid-quinone biosynthesis; Oxidative phosphorylation; Arginine biosynthesis; Purine metabolism; Pyrimidine metabolism; Alanine, aspartate and glutamate metabolism; Glycine, serine and threonine metabolism; Monobactam biosynthesis; Cysteine and methionine metabolism; Valine, leucine and isoleucine degradation; Valine, leucine and isoleucine biosynthesis; Lysine biosynthesis; Arginine and proline metabolism; Histidine metabolism; Tyrosine metabolism; Phenylalanine metabolism; Tryptophan metabolism; Phenylalanine, tyrosine and tryptophan biosynthesis; Novobiocin biosynthesis; beta-Alanine metabolism; Taurine and hypotaurine metabolism; Selenocompound metabolism; D-Amino acid metabolism; Glutathione metabolism; Starch and sucrose metabolism; Other glycan degradation; Other types of O-glycan biosynthesis; Mannose type O-glycan biosynthesis; Amino sugar and nucleotide sugar metabolism; Streptomycin biosynthesis; Polyketide sugar unit biosynthesis; Acarbose and validamycin biosynthesis; O-Antigen nucleotide sugar biosynthesis; O-Antigen repeat unit biosynthesis; Exopolysaccharide biosynthesis; Peptidoglycan biosynthesis; Teichoic acid biosynthesis; Glycerolipid metabolism; Inositol phosphate metabolism; Glycerophospholipid metabolism; Arabinogalactan biosynthesis - Mycobacterium; Sphingolipid metabolism; Pyruvate metabolism; Glyoxylate and dicarboxylate metabolism; Propanoate metabolism; Butanoate metabolism; C5-Branched dibasic acid metabolism; One carbon pool by folate; Methane metabolism; Carbon fixation by Calvin cycle; Other carbon fixation pathways; Thiamine metabolism; Riboflavin metabolism; Vitamin B6 metabolism; Nicotinate and nicotinamide metabolism; Pantothenate and CoA biosynthesis; Biotin metabolism; Lipoic acid metabolism; Folate biosynthesis; Porphyrin metabolism; Terpenoid backbone biosynthesis; Nitrogen metabolism; Sulfur metabolism; Biosynthesis of unsaturated fatty acids
